A KEGG organism pathway
Organism: Cedecea neteri M006 (Prokaryotes > Bacteria > Enterobacteria > Cedecea)
Projected from a reference pathway through KEGG orthologs, so not all of it need apply to this organism.

Reaction sequence 1:
(1) Pyruvate => (S)-2-Acetolactate. (S)-2-Acetolactate + CO2 <=> 2 Pyruvate (R00226, EC 2.2.1.6). Catalysed by acetolactate synthase I/II/III large subunit: LH23_05935, LH23_08885, LH23_10445, LH23_15695; acetolactate synthase I/III small subunit: ilvH (LH23_08890), LH23_10450; acetolactate synthase II small subunit: ilvM (LH23_05940).
(2) (S)-2-Acetolactate <=> 3-Hydroxy-3-methyl-2-oxobutanoic acid (R05071, EC 1.1.1.86). Catalysed by ketol-acid reductoisomerase: LH23_05965.
(3) 3-Hydroxy-3-methyl-2-oxobutanoic acid => (R)-2,3-Dihydroxy-3-methylbutanoate. (R)-2,3-Dihydroxy-3-methylbutanoate + NADP+ <=> 3-Hydroxy-3-methyl-2-oxobutanoic acid + NADPH + H+ (R04440, EC 1.1.1.86). Catalysed by ketol-acid reductoisomerase: LH23_05965.
* Alternative to steps 2-3: (S)-2-Acetolactate => (R)-2,3-Dihydroxy-3-methylbutanoate. (R)-2,3-Dihydroxy-3-methylbutanoate + NADP+ <=> (S)-2-Acetolactate + NADPH + H+ (R04439, EC 1.1.1.86). Catalysed by ketol-acid reductoisomerase: LH23_05965.
(4) (R)-2,3-Dihydroxy-3-methylbutanoate => 3-Methyl-2-oxobutanoic acid. (R)-2,3-Dihydroxy-3-methylbutanoate <=> 3-Methyl-2-oxobutanoic acid + H2O (R04441, EC 4.2.1.9). Catalysed by dihydroxy-acid dehydratase: LH23_05950.
(5) 3-Methyl-2-oxobutanoic acid <=> L-Valine. L-Valine + 2-Oxoglutarate <=> 3-Methyl-2-oxobutanoic acid + L-Glutamate (R01214, EC 2.6.1.42). Catalysed by branched-chain amino acid aminotransferase: LH23_05945.
(6) New starting compound: 2-Oxobutanoate => (S)-2-Aceto-2-hydroxybutanoate. Pyruvate + 2-Oxobutanoate <=> (S)-2-Aceto-2-hydroxybutanoate + CO2 (R08648, EC 2.2.1.6). Catalysed by acetolactate synthase I/II/III large subunit: LH23_05935, LH23_08885, LH23_10445, LH23_15695; acetolactate synthase I/III small subunit: ilvH, LH23_10450; acetolactate synthase II small subunit: ilvM.
(7) (S)-2-Aceto-2-hydroxybutanoate <=> (R)-3-Hydroxy-3-methyl-2-oxopentanoate (R05069, EC 1.1.1.86). Catalysed by ketol-acid reductoisomerase: LH23_05965.
(8) (R)-3-Hydroxy-3-methyl-2-oxopentanoate => (R)-2,3-Dihydroxy-3-methylpentanoate. (R)-2,3-Dihydroxy-3-methylpentanoate + NADP+ <=> (R)-3-Hydroxy-3-methyl-2-oxopentanoate + NADPH + H+ (R05068, EC 1.1.1.86). Catalysed by ketol-acid reductoisomerase: LH23_05965.
(9) (R)-2,3-Dihydroxy-3-methylpentanoate => (S)-3-Methyl-2-oxopentanoic acid. (R)-2,3-Dihydroxy-3-methylpentanoate <=> (S)-3-Methyl-2-oxopentanoic acid + H2O (R05070, EC 4.2.1.9). Catalysed by dihydroxy-acid dehydratase: LH23_05950.
(10) (S)-3-Methyl-2-oxopentanoic acid <=> L-Isoleucine. L-Isoleucine + 2-Oxoglutarate <=> (S)-3-Methyl-2-oxopentanoic acid + L-Glutamate (R02199, EC 2.6.1.42). Catalysed by branched-chain amino acid aminotransferase: LH23_05945.

Reaction sequence 2:
(1) L-Aspartate => 4-Phospho-L-aspartate. ATP + L-Aspartate <=> ADP + 4-Phospho-L-aspartate (R00480, EC 2.7.2.4). Catalysed by aspartate kinase: LH23_06600; bifunctional aspartokinase / homoserine dehydrogenase 1: thrA (LH23_08630); bifunctional aspartokinase / homoserine dehydrogenase 2: metL (LH23_05810).
(2) 4-Phospho-L-aspartate => L-Aspartate 4-semialdehyde. L-Aspartate 4-semialdehyde + Orthophosphate + NADP+ <=> 4-Phospho-L-aspartate + NADPH + H+ (R02291, EC 1.2.1.11). Catalysed by aspartate-semialdehyde dehydrogenase: LH23_03950.
(3) L-Aspartate 4-semialdehyde => (2S,4S)-4-Hydroxy-2,3,4,5-tetrahydrodipicolinate. L-Aspartate 4-semialdehyde + Pyruvate <=> (2S,4S)-4-Hydroxy-2,3,4,5-tetrahydrodipicolinate + H2O (R10147, EC 4.3.3.7). Catalysed by 4-hydroxy-tetrahydrodipicolinate synthase: LH23_22490.
(4) (2S,4S)-4-Hydroxy-2,3,4,5-tetrahydrodipicolinate => 2,3,4,5-Tetrahydrodipicolinate. 2,3,4,5-Tetrahydrodipicolinate + NAD+ + H2O <=> (2S,4S)-4-Hydroxy-2,3,4,5-tetrahydrodipicolinate + NADH + H+ (R04198, EC 1.17.1.8). Catalysed by 4-hydroxy-tetrahydrodipicolinate reductase: LH23_08735. Alternatively: 2,3,4,5-Tetrahydrodipicolinate + NADP+ + H2O <=> (2S,4S)-4-Hydroxy-2,3,4,5-tetrahydrodipicolinate + NADPH + H+ (R04199, EC 1.17.1.8). Catalysed by 4-hydroxy-tetrahydrodipicolinate reductase: LH23_08735.
(5) 2,3,4,5-Tetrahydrodipicolinate => N-Succinyl-2-L-amino-6-oxoheptanedioate. Succinyl-CoA + 2,3,4,5-Tetrahydrodipicolinate + H2O <=> CoA + N-Succinyl-2-L-amino-6-oxoheptanedioate (R04365, EC 2.3.1.117). Catalysed by 2,3,4,5-tetrahydropyridine-2,6-dicarboxylate N-succinyltransferase: dapD (LH23_09255).
(6) N-Succinyl-2-L-amino-6-oxoheptanedioate => N-Succinyl-LL-2,6-diaminoheptanedioate. N-Succinyl-LL-2,6-diaminoheptanedioate + 2-Oxoglutarate <=> N-Succinyl-2-L-amino-6-oxoheptanedioate + L-Glutamate (R04475, EC 2.6.1.17). Catalysed by acetylornithine/N-succinyldiaminopimelate aminotransferase: argD (LH23_03625).
(7) N-Succinyl-LL-2,6-diaminoheptanedioate => LL-2,6-Diaminoheptanedioate. N-Succinyl-LL-2,6-diaminoheptanedioate + H2O <=> Succinate + LL-2,6-Diaminoheptanedioate (R02734, EC 3.5.1.18). Catalysed by succinyl-diaminopimelate desuccinylase: LH23_17420, LH23_22455.
(8) LL-2,6-Diaminoheptanedioate <=> meso-2,6-Diaminoheptanedioate (R02735, EC 5.1.1.7). Catalysed by diaminopimelate epimerase: dapF (LH23_06125).
(9) meso-2,6-Diaminoheptanedioate => L-Lysine. meso-2,6-Diaminoheptanedioate <=> L-Lysine + CO2 (R00451, EC 4.1.1.20). Catalysed by diaminopimelate decarboxylase: LH23_01410.

Reaction sequence 3 (genes listed for only part of it):
(1) L-Aspartate => 4-Phospho-L-aspartate. Reaction R00480 (LH23_06600, thrA, metL), as in step 1 of reaction sequence 2.
(2) 4-Phospho-L-aspartate => L-Aspartate 4-semialdehyde. Reaction R02291 (LH23_03950), as in step 2 of reaction sequence 2.
(3) L-Aspartate 4-semialdehyde => L-Homoserine. L-Homoserine + NAD+ <=> L-Aspartate 4-semialdehyde + NADH + H+ (R01773, EC 1.1.1.3). Catalysed by bifunctional aspartokinase / homoserine dehydrogenase 1: thrA; bifunctional aspartokinase / homoserine dehydrogenase 2: metL. Alternatively: L-Homoserine + NADP+ <=> L-Aspartate 4-semialdehyde + NADPH + H+ (R01775, EC 1.1.1.3). Catalysed by bifunctional aspartokinase / homoserine dehydrogenase 1: thrA; bifunctional aspartokinase / homoserine dehydrogenase 2: metL.
(4) L-Homoserine => O-Succinyl-L-homoserine. Succinyl-CoA + L-Homoserine <=> CoA + O-Succinyl-L-homoserine (R01777, EC 2.3.1.46). Catalysed by homoserine O-acetyltransferase/O-succinyltransferase: LH23_00605; homoserine O-succinyltransferase/O-acetyltransferase: LH23_06530.
(5) O-Succinyl-L-homoserine => L-Cystathionine. O-Succinyl-L-homoserine + L-Cysteine <=> L-Cystathionine + Succinate (R03260, EC 2.5.1.48). Catalysed by cystathionine gamma-synthase: LH23_05805.
(6) From the product of step 3: L-Homoserine => O-Phospho-L-homoserine. ATP + L-Homoserine <=> ADP + O-Phospho-L-homoserine (R01771, EC 2.7.1.39). Catalysed by homoserine kinase: LH23_08635.
(7) O-Phospho-L-homoserine => L-Cystathionine. Reaction R13363. No gene is listed for this step.
(8) L-Cystathionine => L-Homocysteine. L-Cystathionine + H2O <=> L-Homocysteine + Ammonia + Pyruvate (R01286, EC 4.4.1.13). Catalysed by cysteine-S-conjugate beta-lyase: LH23_02100, LH23_02365; cysteine-S-conjugate beta-lyase: LH23_15170, LH23_19410.
(9) L-Homocysteine => L-Methionine. 5-Methyltetrahydrofolate + L-Homocysteine <=> Tetrahydrofolate + L-Methionine (R00946, EC 2.1.1.13). Catalysed by 5-methyltetrahydrofolate--homocysteine methyltransferase: metH (LH23_06555). Alternatively: 5-Methyltetrahydropteroyltri-L-glutamate + L-Homocysteine <=> Tetrahydropteroyltri-L-glutamate + L-Methionine (R04405, EC 2.1.1.14). Catalysed by 5-methyltetrahydropteroyltriglutamate--homocysteine methyltransferase: LH23_06205, LH23_15635.

Reaction sequence 4:
(1) 5-Phospho-alpha-D-ribose 1-diphosphate => 1-(5-Phospho-D-ribosyl)-ATP. 1-(5-Phospho-D-ribosyl)-ATP + Diphosphate <=> ATP + 5-Phospho-alpha-D-ribose 1-diphosphate (R01071, EC 2.4.2.17). Catalysed by ATP phosphoribosyltransferase: hisG (LH23_20535).
(2) 1-(5-Phospho-D-ribosyl)-ATP => Phosphoribosyl-AMP. 1-(5-Phospho-D-ribosyl)-ATP + H2O <=> Phosphoribosyl-AMP + Diphosphate (R04035, EC 3.6.1.31). Catalysed by phosphoribosyl-AMP cyclohydrolase / phosphoribosyl-ATP pyrophosphohydrolase: LH23_20570.
(3) Phosphoribosyl-AMP => 5-(5-Phospho-D-ribosylaminoformimino)-1-(5-phosphoribosyl)-imidazole-4-carboxamide. Phosphoribosyl-AMP + H2O <=> 5-(5-Phospho-D-ribosylaminoformimino)-1-(5-phosphoribosyl)-imidazole-4-carboxamide (R04037, EC 3.5.4.19). Catalysed by phosphoribosyl-AMP cyclohydrolase / phosphoribosyl-ATP pyrophosphohydrolase: LH23_20570.
(4) 5-(5-Phospho-D-ribosylaminoformimino)-1-(5-phosphoribosyl)-imidazole-4-carboxamide <=> N-(5'-Phospho-D-1'-ribulosylformimino)-5-amino-1-(5''-phospho-D-ribosyl)-4-imidazolecarboxamide (R04640, EC 5.3.1.16). Catalysed by phosphoribosylformimino-5-aminoimidazole carboxamide ribotide isomerase: LH23_20560.
(5) N-(5'-Phospho-D-1'-ribulosylformimino)-5-amino-1-(5''-phospho-D-ribosyl)-4-imidazolecarboxamide => D-erythro-1-(Imidazol-4-yl)glycerol 3-phosphate. N-(5'-Phospho-D-1'-ribulosylformimino)-5-amino-1-(5''-phospho-D-ribosyl)-4-imidazolecarboxamide + L-Glutamine <=> D-erythro-1-(Imidazol-4-yl)glycerol 3-phosphate + 1-(5'-Phosphoribosyl)-5-amino-4-imidazolecarboxamide + L-Glutamate (R04558, EC 4.3.2.10). Catalysed by imidazole glycerol-phosphate synthase subunit HisF: LH23_20565; imidazole glycerol-phosphate synthase subunit HisH: hisH (LH23_20555).
(6) D-erythro-1-(Imidazol-4-yl)glycerol 3-phosphate => 3-(Imidazol-4-yl)-2-oxopropyl phosphate. D-erythro-1-(Imidazol-4-yl)glycerol 3-phosphate <=> 3-(Imidazol-4-yl)-2-oxopropyl phosphate + H2O (R03457, EC 4.2.1.19). Catalysed by imidazoleglycerol-phosphate dehydratase / histidinol-phosphatase: LH23_20550.
(7) 3-(Imidazol-4-yl)-2-oxopropyl phosphate => L-Histidinol phosphate. L-Histidinol phosphate + 2-Oxoglutarate <=> 3-(Imidazol-4-yl)-2-oxopropyl phosphate + L-Glutamate (R03243, EC 2.6.1.9). Catalysed by histidinol-phosphate aminotransferase: LH23_20545.
(8) L-Histidinol phosphate => L-Histidinol. L-Histidinol phosphate + H2O <=> L-Histidinol + Orthophosphate (R03013, EC 3.1.3.15). Catalysed by imidazoleglycerol-phosphate dehydratase / histidinol-phosphatase: LH23_20550.
(9) L-Histidinol => L-Histidinal. L-Histidinol + NAD+ <=> L-Histidinal + NADH + H+ (R03012, EC 1.1.1.23). Catalysed by histidinol dehydrogenase: hisD (LH23_20540).
(10) L-Histidinal => L-Histidine. L-Histidinal + H2O + NAD+ <=> L-Histidine + NADH + H+ (R01163, EC 1.1.1.23). Catalysed by histidinol dehydrogenase: hisD.

Reaction sequence 5:
(1) Phosphoenolpyruvate + D-Erythrose 4-phosphate => 2-Dehydro-3-deoxy-D-arabino-heptonate 7-phosphate. Phosphoenolpyruvate + D-Erythrose 4-phosphate + H2O <=> 2-Dehydro-3-deoxy-D-arabino-heptonate 7-phosphate + Orthophosphate (R01826, EC 2.5.1.54). Catalysed by 3-deoxy-7-phosphoheptulonate synthase: LH23_00380, LH23_11790, LH23_14730.
(2) 2-Dehydro-3-deoxy-D-arabino-heptonate 7-phosphate => 3-Dehydroquinate. 2-Dehydro-3-deoxy-D-arabino-heptonate 7-phosphate <=> 3-Dehydroquinate + Orthophosphate (R03083, EC 4.2.3.4). Catalysed by 3-dehydroquinate synthase: aroB (LH23_03745).
(3) 3-Dehydroquinate => 3-Dehydroshikimate. 3-Dehydroquinate <=> 3-Dehydroshikimate + H2O (R03084, EC 4.2.1.10). Catalysed by 3-dehydroquinate dehydratase II: LH23_03185.
(4) 3-Dehydroshikimate => Shikimate. Shikimate + NADP+ <=> 3-Dehydroshikimate + NADPH + H+ (R02413, EC 1.1.1.25). Catalysed by shikimate dehydrogenase: LH23_03295.
(5) Shikimate => Shikimate 3-phosphate. ATP + Shikimate <=> ADP + Shikimate 3-phosphate (R02412, EC 2.7.1.71). Catalysed by shikimate kinase: aroK (LH23_03750), LH23_10015.
(6) Shikimate 3-phosphate => 5-O-(1-Carboxyvinyl)-3-phosphoshikimate. Phosphoenolpyruvate + Shikimate 3-phosphate <=> Orthophosphate + 5-O-(1-Carboxyvinyl)-3-phosphoshikimate (R03460, EC 2.5.1.19). Catalysed by 3-phosphoshikimate 1-carboxyvinyltransferase: LH23_12755.
(7) 5-O-(1-Carboxyvinyl)-3-phosphoshikimate => Chorismate. 5-O-(1-Carboxyvinyl)-3-phosphoshikimate <=> Chorismate + Orthophosphate (R01714, EC 4.2.3.5). Catalysed by chorismate synthase: LH23_21870.

Reaction sequence 6:
(1) Chorismate => Anthranilate. Chorismate + Ammonia <=> Anthranilate + Pyruvate + H2O (R00985, EC 4.1.3.27). Catalysed by anthranilate synthase component I: LH23_18200; anthranilate synthase/phosphoribosyltransferase: LH23_18205. Alternatively: Chorismate + L-Glutamine <=> Anthranilate + Pyruvate + L-Glutamate (R00986, EC 4.1.3.27). Catalysed by anthranilate synthase component I: LH23_18200; anthranilate synthase/phosphoribosyltransferase: LH23_18205.
(2) Anthranilate => N-(5-Phospho-D-ribosyl)anthranilate. N-(5-Phospho-D-ribosyl)anthranilate + Diphosphate <=> Anthranilate + 5-Phospho-alpha-D-ribose 1-diphosphate (R01073, EC 2.4.2.18). Catalysed by anthranilate synthase/phosphoribosyltransferase: LH23_18205.
(3) N-(5-Phospho-D-ribosyl)anthranilate <=> 1-(2-Carboxyphenylamino)-1-deoxy-D-ribulose 5-phosphate (R03509, EC 5.3.1.24). Catalysed by indole-3-glycerol phosphate synthase / phosphoribosylanthranilate isomerase: LH23_18210.
(4) 1-(2-Carboxyphenylamino)-1-deoxy-D-ribulose 5-phosphate => Indoleglycerol phosphate. 1-(2-Carboxyphenylamino)-1-deoxy-D-ribulose 5-phosphate <=> Indoleglycerol phosphate + CO2 + H2O (R03508, EC 4.1.1.48). Catalysed by indole-3-glycerol phosphate synthase: trpC (LH23_08305); indole-3-glycerol phosphate synthase / phosphoribosylanthranilate isomerase: LH23_18210.
(5) Indoleglycerol phosphate => L-Tryptophan. L-Serine + Indoleglycerol phosphate <=> L-Tryptophan + D-Glyceraldehyde 3-phosphate + H2O (R02722, EC 4.2.1.20). Catalysed by tryptophan synthase alpha chain: LH23_18220; tryptophan synthase beta chain: LH23_18215.

Reaction sequence 7:
(1) Glycerone phosphate <=> D-Glyceraldehyde 3-phosphate. D-Glyceraldehyde 3-phosphate <=> Glycerone phosphate (R01015, EC 5.3.1.1). Catalysed by triosephosphate isomerase (TIM): LH23_05720.
(2) D-Glyceraldehyde 3-phosphate <=> 3-Phospho-D-glyceroyl phosphate. D-Glyceraldehyde 3-phosphate + Orthophosphate + NAD+ <=> 3-Phospho-D-glyceroyl phosphate + NADH + H+ (R01061, EC 1.2.1.12). Catalysed by glyceraldehyde 3-phosphate dehydrogenase (phosphorylating): LH23_14400, LH23_18870.
(3) 3-Phospho-D-glyceroyl phosphate <=> 3-Phospho-D-glycerate. ATP + 3-Phospho-D-glycerate <=> ADP + 3-Phospho-D-glyceroyl phosphate (R01512, EC 2.7.2.3). Catalysed by phosphoglycerate kinase: LH23_01800.
(4) 3-Phospho-D-glycerate <=> 2-Phospho-D-glycerate. 2-Phospho-D-glycerate <=> 3-Phospho-D-glycerate (R01518, EC 5.4.2.11, 5.4.2.12). Catalysed by 2,3-bisphosphoglycerate-dependent phosphoglycerate mutase: gpmA (LH23_11795); 2,3-bisphosphoglycerate-independent phosphoglycerate mutase: LH23_05650; 2,3-bisphosphoglycerate-dependent phosphoglycerate mutase: LH23_08575.
(5) 2-Phospho-D-glycerate <=> Phosphoenolpyruvate. 2-Phospho-D-glycerate <=> Phosphoenolpyruvate + H2O (R00658, EC 4.2.1.11). Catalysed by enolase 1/2/3: eno (LH23_01145), LH23_18505.
(6) Phosphoenolpyruvate => Pyruvate. ATP + Pyruvate <=> ADP + Phosphoenolpyruvate (R00200, EC 2.7.1.40). Catalysed by pyruvate kinase: LH23_14840, LH23_19305.

Reaction sequence 8:
(1) L-Glutamate => N-Acetyl-L-glutamate. Acetyl-CoA + L-Glutamate <=> CoA + N-Acetyl-L-glutamate (R00259, EC 2.3.1.1). Catalysed by amino-acid N-acetyltransferase: LH23_01305.
(2) N-Acetyl-L-glutamate => N-Acetyl-L-glutamate 5-phosphate. ATP + N-Acetyl-L-glutamate <=> ADP + N-Acetyl-L-glutamate 5-phosphate (R02649, EC 2.7.2.8). Catalysed by acetylglutamate kinase: LH23_05840.
(3) N-Acetyl-L-glutamate 5-phosphate => N-Acetyl-L-glutamate 5-semialdehyde. N-Acetyl-L-glutamate 5-semialdehyde + Orthophosphate + NADP+ <=> N-Acetyl-L-glutamate 5-phosphate + NADPH + H+ (R03443, EC 1.2.1.38). Catalysed by N-acetyl-gamma-glutamyl-phosphate reductase: LH23_05835.
(4) N-Acetyl-L-glutamate 5-semialdehyde => N-Acetylornithine. N-Acetylornithine + 2-Oxoglutarate <=> N-Acetyl-L-glutamate 5-semialdehyde + L-Glutamate (R02283, EC 2.6.1.11). Catalysed by acetylornithine/N-succinyldiaminopimelate aminotransferase: argD.
(5) N-Acetylornithine => L-Ornithine. N-Acetylornithine + H2O <=> Acetate + L-Ornithine (R00669, EC 3.5.1.16). Catalysed by acetylornithine deacetylase: LH23_05830, LH23_20000.

Reaction sequence 9:
(1) D-Fructose 6-phosphate + D-Glyceraldehyde 3-phosphate <=> D-Erythrose 4-phosphate + D-Xylulose 5-phosphate (R01067, EC 2.2.1.1). Catalysed by transketolase: LH23_01810, LH23_21675, LH23_21680, LH23_22395.
(2) D-Erythrose 4-phosphate + D-Fructose 6-phosphate <=> Sedoheptulose 7-phosphate + D-Glyceraldehyde 3-phosphate. Sedoheptulose 7-phosphate + D-Glyceraldehyde 3-phosphate <=> D-Erythrose 4-phosphate + D-Fructose 6-phosphate (R08575, EC 2.2.1.2). Catalysed by transaldolase: LH23_08660, LH23_22390.
(3) Sedoheptulose 7-phosphate + D-Glyceraldehyde 3-phosphate <=> D-Ribose 5-phosphate + D-Xylulose 5-phosphate (R01641, EC 2.2.1.1). Catalysed by transketolase: LH23_01810, LH23_21675, LH23_21680, LH23_22395.
(4) D-Xylulose 5-phosphate <=> D-Ribulose 5-phosphate. D-Ribulose 5-phosphate <=> D-Xylulose 5-phosphate (R01529, EC 5.1.3.1). Catalysed by ribulose-phosphate 3-epimerase: LH23_03730.
(5) D-Ribulose 5-phosphate <=> D-Ribose 5-phosphate. D-Ribose 5-phosphate <=> D-Ribulose 5-phosphate (R01056, EC 5.3.1.6). Catalysed by ribose 5-phosphate isomerase A: LH23_01745; ribose 5-phosphate isomerase B: LH23_06960, LH23_07955.

Reaction sequence 10:
(1) 3-Phospho-D-glycerate <=> 3-Phosphonooxypyruvate. 3-Phospho-D-glycerate + NAD+ <=> 3-Phosphonooxypyruvate + NADH + H+ (R01513, EC 1.1.1.95). Catalysed by D-3-phosphoglycerate dehydrogenase / 2-oxoglutarate reductase: LH23_01740, LH23_13190.
(2) 3-Phosphonooxypyruvate <=> O-Phospho-L-serine. O-Phospho-L-serine + 2-Oxoglutarate <=> 3-Phosphonooxypyruvate + L-Glutamate (R04173, EC 2.6.1.52). Catalysed by phosphoserine aminotransferase: LH23_12750.
(3) O-Phospho-L-serine => L-Serine. O-Phospho-L-serine + H2O <=> L-Serine + Orthophosphate (R00582, EC 3.1.3.3). Catalysed by phosphoserine phosphatase: serB (LH23_08540).

Reaction sequence 11:
(1) Chorismate <=> Prephenate (R01715, EC 5.4.99.5). Catalysed by chorismate mutase / prephenate dehydratase: pheA (LH23_00365); chorismate mutase / prephenate dehydrogenase: tyrA (LH23_00375).
(2) Prephenate => Phenylpyruvate. Prephenate <=> Phenylpyruvate + H2O + CO2 (R01373, EC 4.2.1.51). Catalysed by chorismate mutase / prephenate dehydratase: pheA.
(3) Phenylpyruvate => L-Phenylalanine. L-Phenylalanine + 2-Oxoglutarate <=> Phenylpyruvate + L-Glutamate (R00694, EC 2.6.1.1, 2.6.1.57, 2.6.1.9). Catalysed by aspartate aminotransferase: LH23_12850; histidinol-phosphate aminotransferase: LH23_20545; aromatic-amino-acid transaminase: LH23_06735.

Reaction sequence 12:
(1) Chorismate => Prephenate. Reaction R01715 (pheA, tyrA), as in step 1 of reaction sequence 11.
(2) Prephenate => 3-(4-Hydroxyphenyl)pyruvate. Prephenate + NAD+ <=> 3-(4-Hydroxyphenyl)pyruvate + CO2 + NADH + H+ (R01728, EC 1.3.1.12). Catalysed by chorismate mutase / prephenate dehydrogenase: tyrA.
(3) 3-(4-Hydroxyphenyl)pyruvate => L-Tyrosine. L-Tyrosine + 2-Oxoglutarate <=> 3-(4-Hydroxyphenyl)pyruvate + L-Glutamate (R00734, EC 2.6.1.1, 2.6.1.57, 2.6.1.9). Catalysed by aspartate aminotransferase: LH23_12850; histidinol-phosphate aminotransferase: LH23_20545; aromatic-amino-acid transaminase: LH23_06735.

Reaction sequence 13:
(1) Oxaloacetate + Acetyl-CoA => Citrate. Citrate + CoA <=> Acetyl-CoA + H2O + Oxaloacetate (R00351, EC 2.3.3.1). Catalysed by citrate synthase: gltA (LH23_11660).
(2) Citrate => Isocitrate. Citrate <=> cis-Aconitate + H2O (R01325, EC 4.2.1.3). Catalysed by aconitate hydratase: LH23_18135; aconitate hydratase 2 / 2-methylisocitrate dehydratase: LH23_09080. Then: Isocitrate <=> cis-Aconitate + H2O (R01900, EC 4.2.1.3). Catalysed by aconitate hydratase: LH23_18135; aconitate hydratase 2 / 2-methylisocitrate dehydratase: LH23_09080. Alternatively: Citrate <=> Isocitrate (R01324, EC 4.2.1.3). Catalysed by aconitate hydratase: LH23_18135; aconitate hydratase 2 / 2-methylisocitrate dehydratase: LH23_09080.
(3) Isocitrate => 2-Oxoglutarate. Isocitrate + NADP+ <=> Oxalosuccinate + NADPH + H+ (R01899, EC 1.1.1.42). Catalysed by isocitrate dehydrogenase: LH23_14005. Then: Oxalosuccinate <=> 2-Oxoglutarate + CO2 (R00268, EC 1.1.1.42). Catalysed by isocitrate dehydrogenase: LH23_14005. Alternatively: Isocitrate + NADP+ <=> 2-Oxoglutarate + CO2 + NADPH + H+ (R00267, EC 1.1.1.42). Catalysed by isocitrate dehydrogenase: LH23_14005.

Reaction sequence 14:
(1) L-Glutamate => L-Glutamyl 5-phosphate. ATP + L-Glutamate <=> ADP + L-Glutamyl 5-phosphate (R00239, EC 2.7.2.11). Catalysed by glutamate 5-kinase: LH23_09630.
(2) L-Glutamyl 5-phosphate => L-Glutamate 5-semialdehyde. L-Glutamate 5-semialdehyde + Orthophosphate + NADP+ <=> L-Glutamyl 5-phosphate + NADPH + H+ (R03313, EC 1.2.1.41). Catalysed by glutamate-5-semialdehyde dehydrogenase: LH23_09635.
(3) L-Glutamate 5-semialdehyde => (S)-1-Pyrroline-5-carboxylate. L-Glutamate 5-semialdehyde <=> (S)-1-Pyrroline-5-carboxylate + H2O (R03314). Non-enzymatic.
(4) (S)-1-Pyrroline-5-carboxylate => L-Proline. L-Proline + NADP+ <=> (S)-1-Pyrroline-5-carboxylate + NADPH + H+ (R01251, EC 1.5.1.2). Catalysed by pyrroline-5-carboxylate reductase: LH23_10000.

Reaction sequence 15:
(1) Carbamoyl phosphate + L-Ornithine => L-Citrulline. Carbamoyl phosphate + L-Ornithine <=> Orthophosphate + L-Citrulline (R01398, EC 2.1.3.3). Catalysed by ornithine carbamoyltransferase: LH23_02615, LH23_02630.
(2) L-Citrulline + L-Aspartate => N-(L-Arginino)succinate. ATP + L-Citrulline + L-Aspartate <=> AMP + Diphosphate + N-(L-Arginino)succinate (R01954, EC 6.3.4.5). Catalysed by argininosuccinate synthase: LH23_05845.
(3) N-(L-Arginino)succinate => L-Arginine + Fumarate. N-(L-Arginino)succinate <=> Fumarate + L-Arginine (R01086, EC 4.3.2.1). Catalysed by argininosuccinate lyase: LH23_05850.

Reaction sequence 16:
(1) L-Serine => O-Acetyl-L-serine. L-Serine + Acetyl-CoA <=> O-Acetyl-L-serine + CoA (R00586, EC 2.3.1.30). Catalysed by serine O-acetyltransferase: cysE (LH23_05675).
(2) O-Acetyl-L-serine + Hydrogen sulfide => L-Cysteine. O-Acetyl-L-serine + Hydrogen sulfide <=> L-Cysteine + Acetate (R00897, EC 2.5.1.47). Catalysed by cysteine synthase: LH23_10345, LH23_22295.

Reaction sequence 17:
(1) L-Serine + L-Homocysteine => L-Cystathionine. L-Serine + L-Homocysteine <=> L-Cystathionine + H2O (R01290, EC 4.2.1.22). Catalysed by cystathionine beta-synthase: LH23_16795.
(2) L-Cystathionine => L-Cysteine. L-Cystathionine + H2O <=> L-Cysteine + Ammonia + 2-Oxobutanoate (R01001, EC 4.4.1.1). Catalysed by cystathionine gamma-lyase: LH23_16790.

Reaction sequence 18 (genes listed for only part of it):
(1) L-Methionine => S-Adenosyl-L-methionine. Orthophosphate + Diphosphate + S-Adenosyl-L-methionine <=> ATP + L-Methionine + H2O (R00177, EC 2.5.1.6). Catalysed by S-adenosylmethionine synthetase: LH23_01865.
(2) S-Adenosyl-L-methionine => S-Adenosyl-L-homocysteine. Reaction R10404. No gene is listed for this step.
(3) S-Adenosyl-L-homocysteine => S-Ribosyl-L-homocysteine. S-Adenosyl-L-homocysteine + H2O <=> S-Ribosyl-L-homocysteine + Adenine (R00194, EC 3.2.2.9). Catalysed by adenosylhomocysteine nucleosidase: LH23_09235.
(4) S-Ribosyl-L-homocysteine => L-Homocysteine. S-Ribosyl-L-homocysteine <=> (S)-4,5-Dihydroxypentane-2,3-dione + L-Homocysteine (R01291, EC 4.4.1.21). Catalysed by S-ribosylhomocysteine lyase: LH23_00785.
(5) L-Homocysteine => L-Cystathionine. Reaction R10305. No gene is listed for this step.
(6) L-Cystathionine => L-Cysteine. Reaction R01001 (LH23_16790), as in step 2 of reaction sequence 17.

Reaction sequence 19 (genes listed for only part of it):
(1) D-Ribulose 5-phosphate + Formaldehyde <=> D-arabino-Hex-3-ulose 6-phosphate. Reaction R05338. No gene is listed for this step.
(2) D-arabino-Hex-3-ulose 6-phosphate <=> D-Fructose 6-phosphate (R05339, EC 5.3.1.27). Catalysed by 6-phospho-3-hexuloisomerase: LH23_07975.
(3) D-Fructose 6-phosphate <=> D-Fructose 1,6-bisphosphate. ATP + D-Fructose 6-phosphate <=> ADP + D-Fructose 1,6-bisphosphate (R00756, EC 2.7.1.11). Catalysed by 6-phosphofructokinase 1: LH23_05705; 6-phosphofructokinase 2: LH23_14610.
(4) D-Fructose 1,6-bisphosphate <=> D-Glyceraldehyde 3-phosphate. D-Fructose 1,6-bisphosphate <=> Glycerone phosphate + D-Glyceraldehyde 3-phosphate (R01068, EC 4.1.2.13). Catalysed by fructose-bisphosphate aldolase, class II: LH23_01795; fructose-bisphosphate aldolase, class I: LH23_20855.

Reaction sequence 20 (genes listed for only part of it):
(1) Pyruvate => (R)-2-Methylmalate. Reaction R07399. No gene is listed for this step.
(2) (R)-2-Methylmalate => 2-Methylmaleate. (R)-2-Methylmalate <=> 2-Methylmaleate + H2O (R03896, EC 4.2.1.35). Catalysed by 3-isopropylmalate/(R)-2-methylmalate dehydratase large subunit: LH23_08865, LH23_17285; 3-isopropylmalate/(R)-2-methylmalate dehydratase small subunit: leuD (LH23_08860), LH23_17290.
(3) 2-Methylmaleate => D-erythro-3-Methylmalate. 2-Methylmaleate + H2O <=> D-erythro-3-Methylmalate (R03898, EC 4.2.1.35). Catalysed by 3-isopropylmalate/(R)-2-methylmalate dehydratase large subunit: LH23_08865, LH23_17285; 3-isopropylmalate/(R)-2-methylmalate dehydratase small subunit: leuD, LH23_17290.
(4) D-erythro-3-Methylmalate => 2-Oxobutanoate. 2-Oxobutanoate + CO2 + NADH + H+ <=> D-erythro-3-Methylmalate + NAD+ (R00994, EC 1.1.1.85). Catalysed by 3-isopropylmalate dehydrogenase: LH23_08870.

Further reactions:
* N-Acetyl-L-citrulline => L-Citrulline. N-Acetyl-L-citrulline + H2O <=> Acetate + L-Citrulline (R09107, EC 3.5.1.16). Catalysed by acetylornithine deacetylase: LH23_05830, LH23_20000.
* L-Threonine => 2-Oxobutanoate. L-Threonine <=> 2-Oxobutanoate + Ammonia (R00996, EC 4.3.1.19). Catalysed by threonine dehydratase: LH23_01785, LH23_05955.
* O-Phospho-L-homoserine => L-Threonine. O-Phospho-L-homoserine + H2O <=> L-Threonine + Orthophosphate (R01466, EC 4.2.3.1). Catalysed by threonine synthase: LH23_08640.
* Prephenate => L-Arogenate. Oxaloacetate + L-Arogenate <=> L-Aspartate + Prephenate (R01731, EC 2.6.1.57). Catalysed by aromatic-amino-acid transaminase: LH23_06735.
* L-Arogenate => L-Phenylalanine. L-Arogenate <=> L-Phenylalanine + H2O + CO2 (R00691, EC 4.2.1.51). Catalysed by chorismate mutase / prephenate dehydratase: pheA.
* D-Ribose 5-phosphate => 5-Phospho-alpha-D-ribose 1-diphosphate. ATP + D-Ribose 5-phosphate <=> AMP + 5-Phospho-alpha-D-ribose 1-diphosphate (R01049, EC 2.7.6.1). Catalysed by ribose-phosphate pyrophosphokinase: LH23_18640.
* L-Aspartate 4-semialdehyde => L-2,4-Diaminobutanoate. L-Glutamate + L-Aspartate 4-semialdehyde <=> 2-Oxoglutarate + L-2,4-Diaminobutanoate (R06977, EC 2.6.1.76). Catalysed by diaminobutyrate-2-oxoglutarate transaminase: LH23_06775.
* 3-Methyl-2-oxobutanoic acid => alpha-Isopropylmalate. alpha-Isopropylmalate + CoA <=> Acetyl-CoA + 3-Methyl-2-oxobutanoic acid + H2O (R01213, EC 2.3.3.13). Catalysed by 2-isopropylmalate synthase: LH23_00775, LH23_08875.
* alpha-Isopropylmalate => (2R,3S)-3-Isopropylmalate. (2R,3S)-3-Isopropylmalate <=> alpha-Isopropylmalate (R10170, EC 4.2.1.33). Catalysed by 3-isopropylmalate/(R)-2-methylmalate dehydratase large subunit: LH23_08865, LH23_17285; 3-isopropylmalate/(R)-2-methylmalate dehydratase small subunit: leuD, LH23_17290.
* (2R,3S)-3-Isopropylmalate => 4-Methyl-2-oxopentanoate. (2R,3S)-3-Isopropylmalate + NAD+ <=> 4-Methyl-2-oxopentanoate + CO2 + NADH + H+ (R10052, EC 1.1.1.85). Catalysed by 3-isopropylmalate dehydrogenase: LH23_08870.
* L-Aspartate <=> Oxaloacetate. L-Aspartate + 2-Oxoglutarate <=> Oxaloacetate + L-Glutamate (R00355, EC 2.6.1.1). Catalysed by aspartate aminotransferase: LH23_12850.
* L-Aspartate => L-Asparagine. ATP + L-Aspartate + Ammonia <=> AMP + Diphosphate + L-Asparagine (R00483, EC 6.3.1.1). Catalysed by aspartate--ammonia ligase: LH23_05290.
* L-Aspartate => L-Asparagine. ATP + L-Aspartate + L-Glutamine + H2O <=> AMP + Diphosphate + L-Asparagine + L-Glutamate (R00578, EC 6.3.5.4). Catalysed by asparagine synthase (glutamine-hydrolysing): asnB (LH23_11520).
* L-Glutamate => L-Glutamine. ATP + L-Glutamate + Ammonia <=> ADP + Orthophosphate + L-Glutamine (R00253, EC 6.3.1.2). Catalysed by glutamine synthetase: glnA (LH23_05430).
* L-Glutamine => L-Glutamate. 2 L-Glutamate + NADP+ <=> L-Glutamine + 2-Oxoglutarate + NADPH + H+ (R00114, EC 1.4.1.13). Catalysed by glutamate synthase (NADPH) large chain: gltB (LH23_03030); glutamate synthase (NADPH) small chain: LH23_03035.
* L-Threonine <=> Glycine. L-Threonine <=> Glycine + Acetaldehyde (R00751, EC 4.1.2.48). Catalysed by threonine aldolase: LH23_12590.
* Glycine <=> L-Serine. 5,10-Methylenetetrahydrofolate + Glycine + H2O <=> Tetrahydrofolate + L-Serine (R00945, EC 2.1.2.1). Catalysed by glycine hydroxymethyltransferase: LH23_23350.
* L-Serine => Pyruvate. L-Serine <=> Pyruvate + Ammonia (R00220, EC 4.3.1.17, 4.3.1.19). Catalysed by L-serine dehydratase: LH23_01230, LH23_19085; threonine dehydratase: LH23_01785, LH23_05955.
* 2-Oxoglutarate <=> L-Glutamate. L-Alanine + 2-Oxoglutarate <=> Pyruvate + L-Glutamate (R00258, EC 2.6.1.2). Catalysed by alanine-synthesizing transaminase: LH23_21630.
* (S)-1-Pyrroline-5-carboxylate => L-Proline. L-Proline + NAD+ <=> (S)-1-Pyrroline-5-carboxylate + NADH + H+ (R01248, EC 1.5.1.2). Catalysed by pyrroline-5-carboxylate reductase: LH23_10000.
* O-Phospho-L-serine => L-Cysteine. O-Phospho-L-serine + Hydrogen sulfide <=> L-Cysteine + Orthophosphate (R07274, EC 2.5.1.47). Catalysed by cysteine synthase: LH23_10345, LH23_22295.
* O-Acetyl-L-serine => S-Sulfo-L-cysteine. O-Acetyl-L-serine + Thiosulfate <=> S-Sulfo-L-cysteine + Acetate (R03132, EC 2.5.1.144). Catalysed by S-sulfo-L-cysteine synthase (O-acetyl-L-serine-dependent): cysM (LH23_22330).
* L-Histidinol => L-Histidine. L-Histidinol + 2 NAD+ + H2O <=> L-Histidine + 2 NADH + 2 H+ (R01158, EC 1.1.1.23). Catalysed by histidinol dehydrogenase: hisD.
* L-Leucine <=> 4-Methyl-2-oxopentanoate. L-Leucine + 2-Oxoglutarate <=> 4-Methyl-2-oxopentanoate + L-Glutamate (R01090, EC 2.6.1.42). Catalysed by branched-chain amino acid aminotransferase: LH23_05945.

Name of this pathway: Biosynthesis of amino acids - Cedecea neteri M006
KEGG pathway cem01230
Class: Pathway map

Modules complete in this genome:
* Valine/isoleucine biosynthesis, pyruvate => valine / 2-oxobutanoate => isoleucine (M00019)
* Serine biosynthesis, glycerate-3P => serine (M00020)
* Cysteine biosynthesis, serine => cysteine (M00021)
* Shikimate pathway, phosphoenolpyruvate + erythrose-4P => chorismate (M00022)
* Tryptophan biosynthesis, chorismate => tryptophan (M00023)
* Phenylalanine biosynthesis, chorismate => phenylpyruvate => phenylalanine (M00024)
* Tyrosine biosynthesis, chorismate => HPP => tyrosine (M00025)
* Histidine biosynthesis, PRPP => histidine (M00026)
* Ornithine biosynthesis, glutamate => ornithine (M00028)
* Cysteine biosynthesis, homocysteine + serine => cysteine (M00338)
* Citrate cycle, first carbon oxidation, oxaloacetate => 2-oxoglutarate (M00010)
* Glycolysis, core module involving three-carbon compounds (M00002)
* PRPP biosynthesis, ribose-5P => PRPP (M00005)
* Pentose phosphate pathway, non-oxidative phase, fructose-6P => ribose-5P (M00007)
* Proline biosynthesis, glutamate => proline (M00015)
* Lysine biosynthesis, succinyl-DAP pathway, aspartate => lysine (M00016)
* Methionine biosynthesis, aspartate => homoserine => methionine (M00017)
* Threonine biosynthesis, aspartate => homoserine => threonine (M00018)
* Isoleucine biosynthesis, threonine => 2-oxobutanoate => isoleucine (M00570)
* Leucine biosynthesis, 2-oxoisovalerate => 2-oxoisocaproate (M00432)
* Arginine biosynthesis, ornithine => arginine (M00844)
